A KEGG organism pathway
Organism: Sphingopyxis sp. QXT-31 (Prokaryotes > Bacteria > Alphaproteobacteria > Sphingopyxis)
Genes are placed on KEGG's reference pathway by orthology. The organism may not use every step.

Reaction sequence 1:
1) UDP-N-acetyl-alpha-D-glucosamine => UDP-2-acetamido-4-dehydro-2,6-dideoxyglucose. UDP-N-acetyl-alpha-D-glucosamine <=> UDP-2-acetamido-4-dehydro-2,6-dideoxyglucose + H2O (R10266, EC 4.2.1.135). Catalysed by UDP-N-acetylglucosamine 4,6-dehydratase: BWQ93_05655.
2) UDP-2-acetamido-4-dehydro-2,6-dideoxyglucose => UDP-2-acetamido-2,6-dideoxy-alpha-D-glucose. UDP-2-acetamido-4-dehydro-2,6-dideoxyglucose + NADPH + H+ <=> UDP-2-acetamido-2,6-dideoxy-alpha-D-glucose + NADP+ (R12556, EC 1.1.1.426). Catalysed by UDP-N-acetyl-alpha-D-quinovosamine dehydrogenase: BWQ93_05575. Alternatively: UDP-2-acetamido-4-dehydro-2,6-dideoxyglucose + NADH + H+ <=> UDP-2-acetamido-2,6-dideoxy-alpha-D-glucose + NAD+ (R12760, EC 1.1.1.426). Catalysed by UDP-N-acetyl-alpha-D-quinovosamine dehydrogenase: BWQ93_05575.

Reaction sequence 2:
1) GDP-mannose => GDP-4-dehydro-6-deoxy-D-mannose. GDP-mannose <=> GDP-4-dehydro-6-deoxy-D-mannose + H2O (R00888, EC 4.2.1.47). Catalysed by GDPmannose 4,6-dehydratase: BWQ93_05500.
2) GDP-4-dehydro-6-deoxy-D-mannose => GDP-L-fucose. GDP-L-fucose + NADP+ <=> GDP-4-dehydro-6-deoxy-D-mannose + NADPH + H+ (R05692, EC 1.1.1.271). Catalysed by GDP-L-fucose synthase: BWQ93_05495.

Reaction sequence 3:
1) UDP-N-acetyl-alpha-D-glucosamine <=> UDP-N-acetyl-D-mannosamine (R00420, EC 5.1.3.14). Catalysed by UDP-N-acetylglucosamine 2-epimerase (non-hydrolysing): BWQ93_05665.
2) UDP-N-acetyl-D-mannosamine => UDP-N-acetyl-D-mannosaminouronate. UDP-N-acetyl-D-mannosamine + 2 NAD+ + H2O <=> UDP-N-acetyl-D-mannosaminouronate + 2 NADH + 2 H+ (R03317, EC 1.1.1.336). Catalysed by UDP-N-acetyl-D-mannosaminuronic acid dehydrogenase: BWQ93_05670.

Reaction sequence 4 (genes listed for only part of it):
1) UDP-N-acetyl-alpha-D-glucosamine => UDP-N-acetyl-2-amino-2-deoxy-D-glucuronate. UDP-N-acetyl-alpha-D-glucosamine + 2 NAD+ + H2O <=> UDP-N-acetyl-2-amino-2-deoxy-D-glucuronate + 2 NADH + 2 H+ (R00421, EC 1.1.1.136). Catalysed by UDP-N-acetyl-D-glucosamine/UDP-N-acetyl-D-galactosamine dehydrogenase: BWQ93_05510.
2) UDP-N-acetyl-2-amino-2-deoxy-D-glucuronate => UDP-2-acetamido-2-deoxy-alpha-D-ribo-hex-3-uluronate. UDP-N-acetyl-2-amino-2-deoxy-D-glucuronate + NAD+ <=> UDP-2-acetamido-2-deoxy-alpha-D-ribo-hex-3-uluronate + NADH + H+ (R10140, EC 1.1.1.335). Catalysed by UDP-N-acetyl-2-amino-2-deoxyglucuronate dehydrogenase: BWQ93_05585.
3) UDP-2-acetamido-2-deoxy-alpha-D-ribo-hex-3-uluronate => UDP-2-acetamido-3-amino-2,3-dideoxy-alpha-D-glucuronate. UDP-2-acetamido-2-deoxy-alpha-D-ribo-hex-3-uluronate + L-Glutamate <=> UDP-2-acetamido-3-amino-2,3-dideoxy-alpha-D-glucuronate + 2-Oxoglutarate (R10141, EC 2.6.1.98). Catalysed by UDP-2-acetamido-2-deoxy-ribo-hexuluronate aminotransferase: BWQ93_05595.
4) UDP-2-acetamido-3-amino-2,3-dideoxy-alpha-D-glucuronate => UDP-2,3-diacetamido-2,3-dideoxy-alpha-D-glucuronate. Acetyl-CoA + UDP-2-acetamido-3-amino-2,3-dideoxy-alpha-D-glucuronate <=> CoA + UDP-2,3-diacetamido-2,3-dideoxy-alpha-D-glucuronate (R10100, EC 2.3.1.201). Catalysed by UDP-2-acetamido-3-amino-2,3-dideoxy-glucuronate N-acetyltransferase: BWQ93_05590.
5) UDP-2,3-diacetamido-2,3-dideoxy-alpha-D-glucuronate => UDP-2,3-diacetamido-2,3-dideoxy-alpha-D-mannuronate. Reaction R09600. No gene is listed for this step.

Reaction sequence 5 (genes listed for only part of it):
1) D-Ribulose 5-phosphate <=> D-Arabinose 5-phosphate. D-Arabinose 5-phosphate <=> D-Ribulose 5-phosphate (R01530, EC 5.3.1.13). Catalysed by arabinose-5-phosphate isomerase: BWQ93_06600.
2) D-Arabinose 5-phosphate => 3-Deoxy-D-manno-octulosonate 8-phosphate. 3-Deoxy-D-manno-octulosonate 8-phosphate + Orthophosphate <=> Phosphoenolpyruvate + D-Arabinose 5-phosphate + H2O (R03254, EC 2.5.1.55). Catalysed by 2-dehydro-3-deoxyphosphooctonate aldolase (KDO 8-P synthase): BWQ93_06670.
3) 3-Deoxy-D-manno-octulosonate 8-phosphate => 3-Deoxy-D-manno-octulosonate. Reaction R03350. No gene is listed for this step.
4) 3-Deoxy-D-manno-octulosonate => CMP-3-deoxy-D-manno-octulosonate. CTP + 3-Deoxy-D-manno-octulosonate <=> Diphosphate + CMP-3-deoxy-D-manno-octulosonate (R03351, EC 2.7.7.38). Catalysed by 3-deoxy-manno-octulosonate cytidylyltransferase (CMP-KDO synthetase): BWQ93_06595.

Reaction sequence 6 (genes listed for only part of it):
1) D-Glucose 1-phosphate <=> CDP-glucose. CTP + D-Glucose 1-phosphate <=> Diphosphate + CDP-glucose (R00956, EC 2.7.7.33). Catalysed by glucose-1-phosphate cytidylyltransferase: BWQ93_05485.
2) CDP-glucose => CDP-4-dehydro-6-deoxy-D-glucose. CDP-glucose <=> CDP-4-dehydro-6-deoxy-D-glucose + H2O (R02426, EC 4.2.1.45). Catalysed by CDP-glucose 4,6-dehydratase: BWQ93_05480.
3) CDP-4-dehydro-6-deoxy-D-glucose => CDP-4-dehydro-3,6-dideoxy-D-glucose. Reaction R03391 or R03392. No gene is listed for this step.
4) CDP-4-dehydro-3,6-dideoxy-D-glucose => CDP-abequose. Reaction R08711. No gene is listed for this step.

Further reactions:
* UDP-glucose => UDP-glucuronate. UDP-glucose + H2O + 2 NAD+ <=> UDP-glucuronate + 2 NADH + 2 H+ (R00286, EC 1.1.1.22). Catalysed by UDPglucose 6-dehydrogenase: BWQ93_16805.
* dTDP-4-oxo-6-deoxy-D-glucose <=> dTDP-4-dehydro-beta-L-rhamnose (R06514, EC 5.1.3.13). Catalysed by dTDP-4-dehydrorhamnose 3,5-epimerase: BWQ93_05475.
* UDP-N-acetyl-D-galactosamine => UDP-N-acetyl-D-galactosaminuronic acid. UDP-N-acetyl-D-galactosamine + 2 NAD+ + H2O <=> UDP-N-acetyl-D-galactosaminuronic acid + 2 NADH + 2 H+ (R06894, EC 1.1.1.-). Catalysed by UDP-N-acetyl-D-glucosamine/UDP-N-acetyl-D-galactosamine dehydrogenase: BWQ93_05510.
* D-Mannose 1-phosphate <=> GDP-mannose. GTP + D-Mannose 1-phosphate <=> Diphosphate + GDP-mannose (R00885, EC 2.7.7.13). Catalysed by mannose-1-phosphate guanylyltransferase: BWQ93_02530, BWQ93_04385.
* D-Glucose 1-phosphate <=> UDP-glucose. UTP + D-Glucose 1-phosphate <=> Diphosphate + UDP-glucose (R00289, EC 2.7.7.9). Catalysed by UTP--glucose-1-phosphate uridylyltransferase: BWQ93_11415.
* N-Acetyl-alpha-D-glucosamine 1-phosphate => UDP-N-acetyl-alpha-D-glucosamine. UTP + N-Acetyl-alpha-D-glucosamine 1-phosphate <=> Diphosphate + UDP-N-acetyl-alpha-D-glucosamine (R00416, EC 2.7.7.23). Catalysed by bifunctional UDP-N-acetylglucosamine pyrophosphorylase / glucosamine-1-phosphate N-acetyltransferase: BWQ93_04595.

Name of this pathway: O-Antigen nucleotide sugar biosynthesis - Sphingopyxis sp. QXT-31
KEGG pathway sphq00541
Class: Metabolism > Glycan biosynthesis and metabolism

Modules complete in this genome:
* GDP-L-Fuc biosynthesis, GDP-Man => GDP-L-Fuc (M01016)
* UDP-QuiNAc biosynthesis, UDP-GlcNAc => UDP-QuiNAc (M01009)
* UDP-ManNAcA biosynthesis, UDP-GlcNAc => UDP-ManNAcA (M01014)
